SRR9206234.asm1 (Gibbons-Lab/2021_microbiome_course_data): Polyprenyl Metabolism
Organism: an organism or community that the file does not name
8 reactions and 4 genes.
The model file names no subsystems; reactions are grouped by the subsystem or pathway that their identifiers have in BiGG, VMH, KEGG or MetaCyc, so a group may be only a fragment of its pathway.

- 2-C-methyl-D-erythritol 2,4-cyclodiphosphate + 2 Reduced ferredoxin → 2 Oxidized ferredoxin + H2O + Hmbpp c in the cytosol. HMEDS, encoded by k141_47_31.
- 2 H+ + Hmbpp c + Nicotinamide adenine dinucleotide - reduced → H2O + Isopentenyl diphosphate + Nicotinamide adenine dinucleotide in the cytosol. HMEDR, encoded by k141_89_296.
- Farnesyl diphosphate + 7 Isopentenyl diphosphate → (E,E,E,E,E,E,E,Z,Z) Decaprenyl diphosphate + 7 Diphosphate in the cytosol. DCPDPS, no gene assigned.
- (E,E,E,E,E,E,E,Z,Z) Decaprenyl diphosphate + Isopentenyl diphosphate + H+ → Diphosphate + Undecaprenyl diphosphate in the cytosol. UDPDPS2, encoded by k141_78_43.
- Farnesyl diphosphate + 7 Isopentenyl diphosphate → All trans Decaprenyl diphosphate + 7 Diphosphate in the cytosol. Decaprenyl synthase (EC 2.5.1.91), encoded by k141_41_88 or k141_78_43.
- All trans Decaprenyl diphosphate + Isopentenyl diphosphate + H+ → Diphosphate + Undecaprenyl diphosphate in the cytosol. Undecaprenyl-diphosphate synthase, encoded by k141_78_43.
- Geranylgeranyl diphosphate + 7 Isopentenyl diphosphate + H+ → 7 Diphosphate + Undecaprenyl diphosphate in the cytosol. IPDPUDCT, encoded by k141_78_43.
- 2-C-methyl-D-erythritol 2,4-cyclodiphosphate + H+ → 1-hydroxy-2-methyl-2-(E)-butenyl 4-diphosphate + H2O in the cytosol. 2C-methyl-D-erythritol 2,4 cyclodiphosphate dehydratase, encoded by k141_47_31.